One subsystem of Results_151015_negative_control_0.25_iMM904_NADcorrected_1127_FTHFLm_g_m_n_c (tlawrence3/Tasmanian-Devil), a genome-scale metabolic model of Saccharomyces cerevisiae S288C: 3 reactions and 3 genes.
The model file names no subsystems; reactions are grouped by the subsystem or pathway that their identifiers have in BiGG, VMH, KEGG or MetaCyc, so a group may be only a fragment of its pathway.

- GTP ⇌ GDP in the mitochondrion. Adentylate kinase  GTP (EC 2.7.4.10, 2.7.4.4), encoded by ADK2.
- AMP → IMP in the cytosol. Adenosine monophosphate deaminase (EC 3.5.4.17, 3.5.4.6), encoded by AMD1.
- AMP → Adenosine 5 phosphosulfate in the cytosol. Sulfate adenylyltransferase (EC 2.7.7.4), encoded by MET3.

Genes: ADK2, AMD1, MET3

Subsystem: Nucleotides